methylgallate degradation in an organism or community that the file does not name
Subsystem of filtered-Reactions.tbl (DriesClose/Validation-PaRMMoSaHN), a genome-scale metabolic model of an organism or community that the file does not name. It holds 3 reactions and 3 genes.

- H+ + Oxaloacetate → CO2 + Pyruvate in the cytosol. oxaloacetate carboxy-lyase (pyruvate-forming) (EC 1.1.1.38), encoded by BPNJPA_07125 or BPNJPA_09675.
- (2R)-2-hydroxy-4-oxopentanedioate ⇌ Pyruvate + Glyoxalate in the cytosol. D-4-Hydroxy-2-oxoglutarate glyoxylate-lyase (EC 4.1.1.112, 4.1.1.3, 7.2.4.2), encoded by BPNJPA_07125 or BPNJPA_12335.
- H+ + Methyloxaloacetate → CO2 + 2-Oxobutyrate in the cytosol. methyloxaloacetate carboxy-lyase (2-oxobutanoate-forming) (EC 4.1.1.112, 4.1.1.3, 7.2.4.2), encoded by BPNJPA_07125.

Genes: BPNJPA_07125, BPNJPA_09675, BPNJPA_12335